One subsystem of GCA_013393365.1 (dienerlab/2026_strain_course), a genome-scale metabolic model of an organism or community that the file does not name: 75 reactions and 5 genes.

- H+ + NADH + (2E)-Dodecenoyl-[acp] → NAD + Dodecanoyl-ACP in the cytosol. Dodecanoyl-[acyl-carrier protein]:malonyl-CoA C-acyltransferase(decarboxylating, oxoacyl- and enoyl-reducing) (EC 1.3.1.9), encoded by AP022321_1_1106 or AP022321_1_1113. KEGG R04724; MetaNetX MNXR109080.
- H+ + Dodecanoyl-ACP + Malonyl-acyl-carrierprotein- → CO2 + 3-oxotetradecanoyl-acp + ACP in the cytosol. dodecanoyl-[acyl-carrier-protein]:malonyl-[acyl-carrier-protein] C-acyltransferase (decarboxylating) (EC 2.3.1.179, 2.3.1.41), encoded by AP022321_1_1101 or AP022321_1_1107. KEGG R04726; MetaNetX MNXR109082.
- NADP + HMA ⇌ H+ + NADPH + 3-oxotetradecanoyl-acp in the cytosol. (3R)-3-Hydroxytetradecanoyl-[acyl-carrier-protein]:NADP+ oxidoreductase (EC 1.1.1.100), encoded by AP022321_1_1104. KEGG R04566; MetaNetX MNXR94944.
- (R)-3-Hydroxybutanoyl-[acyl-carrier protein] → H2O + But-2-enoyl-[acyl-carrier protein] in the cytosol. (3R)-3-Hydroxybutanoyl-[acyl-carrier-protein] hydro-lyase (EC 4.2.1.59), no gene assigned. KEGG R04428; MetaNetX MNXR94886.
- H+ + NADH + But-2-enoyl-[acyl-carrier protein] → NAD + Butyryl-ACP in the cytosol. Butyryl-[acyl-carrier protein]:malonyl-CoA C-acyltransferase(decarboxylating, oxoacyl- and enoyl-reducing) (EC 1.3.1.9), encoded by AP022321_1_1106 or AP022321_1_1113. KEGG R04429; MetaNetX MNXR108883.
- H+ + Butyryl-ACP + Malonyl-acyl-carrierprotein- → CO2 + 3-Oxohexanoyl-[acp] + ACP in the cytosol. butyryl-[acyl-carrier protein]:malonyl-[acyl-carrier-protein] C-acyltransferase (decarboxylating) (EC 2.3.1.179, 2.3.1.41), encoded by AP022321_1_1101 or AP022321_1_1107. KEGG R04952; MetaNetX MNXR109245.
- NADP + D-3-Hydroxyhexanoyl-[acp] ⇌ H+ + NADPH + 3-Oxohexanoyl-[acp] in the cytosol. (3R)-3-Hydroxyhexanoyl-[acyl-carrier-protein]:NADP+ oxidoreductase (EC 1.1.1.100), encoded by AP022321_1_1104. KEGG R04953; MetaNetX MNXR94952.
- (R)-3-Hydroxyacyl-[acyl-carrier protein] ⇌ H2O + But-2-enoyl-[acyl-carrier protein] in the cytosol. 3-hydroxyacyl-[acyl-carrier-protein] dehydratase (n-C4:0) (EC 4.2.1.59), no gene assigned.
- D-3-Hydroxyhexanoyl-[acp] ⇌ H2O + (2E)-Hexenoyl-[acp] in the cytosol. (3R)-3-Hydroxybutanoyl-[acyl-carrier-protein] hydro-lyase (EC 4.2.1.59), no gene assigned. KEGG R04954; MetaNetX MNXR94887.
- H+ + NADH + (2E)-Hexenoyl-[acp] → NAD + Hexanoyl-ACP in the cytosol. Hexanoyl-[acyl-carrier protein]:malonyl-CoA C-acyltransferase(decarboxylating, oxoacyl- and enoyl-reducing) (EC 1.3.1.9), encoded by AP022321_1_1106 or AP022321_1_1113. KEGG R04955; MetaNetX MNXR109246.
- H+ + Hexanoyl-ACP + Malonyl-acyl-carrierprotein- → CO2 + 3-oxooctanoyl-acp + ACP in the cytosol. hexanoyl-[acyl-carrier protein]:malonyl-[acyl-carrier-protein] C-acyltransferase (decarboxylating) (EC 2.3.1.179, 2.3.1.41), encoded by AP022321_1_1101 or AP022321_1_1107. KEGG R04957; MetaNetX MNXR109248.
- NADP + (R)-3-Hydroxyoctanoyl-[acyl-carrier protein] ⇌ H+ + NADPH + 3-oxooctanoyl-acp in the cytosol. (3R)-3-Hydroxyoctanoyl-[acyl-carrier-protein]:NADP+ oxidoreductase (EC 1.1.1.100), encoded by AP022321_1_1104. KEGG R04536; MetaNetX MNXR94953.
- R-3-hydroxypalmitoyl-acyl-carrierprotein- ⇌ H2O + (2E)-Hexadecenoyl-[acp] in the cytosol. (3R)-3-Hydroxypalmitoyl-[acyl-carrier-protein] hydro-lyase (EC 4.2.1.59), no gene assigned. KEGG R04544; MetaNetX MNXR94881.
- H+ + NADH + (2E)-Hexadecenoyl-[acp] → NAD + hexadecanoyl-acp in the cytosol. Hexadecanoyl-[acyl-carrier protein]:malonyl-CoA C-acyltransferase(decarboxylating, oxoacyl- and enoyl-reducing) (EC 1.3.1.9), encoded by AP022321_1_1106 or AP022321_1_1113. KEGG R04969; MetaNetX MNXR109258.
- H+ + NADH + (2E)-Hexadecenoyl-[acp] → NAD + Palmitoyl-ACP in the cytosol. trans hexadecenoyl-[acp] reductase (EC 1.3.1.9), encoded by AP022321_1_1106 or AP022321_1_1113.
- H+ + Malonyl-acyl-carrierprotein- + Palmitoyl-ACP → CO2 + ACP + 3-Oxooctadecanoyl-[acyl-carrier protein] in the cytosol. 3-oxoacyl-[acyl-carrier-protein] synthase (n-C18:0) (EC 2.3.1.179, 2.3.1.41), encoded by AP022321_1_1101.
- H+ + NADPH + 3-Oxooctadecanoyl-[acyl-carrier protein] ⇌ NADP + R-3-Hydroxyoctadecanoyl-acyl-carrierprotein- in the cytosol. 3-oxoacyl-[acyl-carrier-protein] reductase (n-C18:0) (EC 1.1.1.100), encoded by AP022321_1_1104.
- R-3-Hydroxyoctadecanoyl-acyl-carrierprotein- → H2O + trans-octadec-2-enoyl-[acyl-carrier protein] in the cytosol. 3-hydroxyacyl-[acyl-carrier-protein] dehydratase (n-C18:0) (EC 4.2.1.59), no gene assigned. KEGG R07764; MetaNetX MNXR94883.
- (R)-3-Hydroxyoctanoyl-[acyl-carrier protein] → H2O + (2E)-Octenoyl-[acp] in the cytosol. (3R)-3-Hydroxybutanoyl-[acyl-carrier-protein] hydro-lyase (EC 4.2.1.59), no gene assigned. KEGG R04537; MetaNetX MNXR94888.
- H+ + NADH + (2E)-Octenoyl-[acp] → NAD + Octanoyl-ACP in the cytosol. Octanoyl-[acyl-carrier protein]:malonyl-CoA C-acyltransferase(decarboxylating, oxoacyl- and enoyl-reducing) (EC 1.3.1.9), encoded by AP022321_1_1106 or AP022321_1_1113. KEGG R04958; MetaNetX MNXR109249.
- H+ + Octanoyl-ACP + Malonyl-acyl-carrierprotein- → CO2 + 3-oxodecanoyl-acp + ACP in the cytosol. Octanoyl-[acyl-carrier protein]:malonyl-[acyl-carrier-protein] C-acyltransferase (decarboxylating) (EC 2.3.1.179, 2.3.1.41), encoded by AP022321_1_1101 or AP022321_1_1107. KEGG R04960; MetaNetX MNXR109251.
- H+ + NADPH + 3-oxodecanoyl-acp → NADP + (R)-3-Hydroxydecanoyl-[acyl-carrier protein] in the cytosol. (3R)-3-Hydroxydecanoyl-[acyl-carrier-protein]:NADP+ oxidoreductase (EC 1.1.1.100), encoded by AP022321_1_1104. KEGG R04534; MetaNetX MNXR94941.
- (R)-3-Hydroxydecanoyl-[acyl-carrier protein] ⇌ H2O + (2E)-Decenoyl-[acp] in the cytosol. (3R)-3-Hydroxybutanoyl-[acyl-carrier-protein] hydro-lyase (EC 4.2.1.59), no gene assigned. KEGG R04535; MetaNetX MNXR94876.
- H+ + NADH + (2E)-Decenoyl-[acp] → NAD + Decanoyl-ACP in the cytosol. Decanoyl-[acyl-carrier protein]:malonyl-CoA C-acyltransferase(decarboxylating, oxoacyl- and enoyl-reducing) (EC 1.3.1.9), encoded by AP022321_1_1106 or AP022321_1_1113. KEGG R04961; MetaNetX MNXR109252.
- H+ + Decanoyl-ACP + Malonyl-acyl-carrierprotein- → CO2 + 3-oxododecanoyl-acp + ACP in the cytosol. Decanoyl-[acyl-carrier protein]:malonyl-[acyl-carrier-protein] C-acyltransferase (decarboxylating) (EC 2.3.1.179, 2.3.1.41), encoded by AP022321_1_1101 or AP022321_1_1107. KEGG R04963; MetaNetX MNXR109254.
- NADP + D-3-Hydroxydodecanoyl-[acp] ⇌ H+ + NADPH + 3-oxododecanoyl-acp in the cytosol. (3R)-3-Hydroxydodecanoyl-[acyl-carrier-protein]:NADP+ oxidoreductase (EC 1.1.1.100), encoded by AP022321_1_1104. KEGG R04964; MetaNetX MNXR94942.
- HMA ⇌ H2O + (2E)-Tetradecenoyl-[acp] in the cytosol. (3R)-3-Hydroxypalmitoyl-[acyl-carrier-protein] hydro-lyase (EC 4.2.1.59), no gene assigned. KEGG R04568; MetaNetX MNXR94879.
- H+ + NADH + (2E)-Tetradecenoyl-[acp] → NAD + Myristoyl-ACP in the cytosol. Tetradecanoyl-[acyl-carrier protein]:malonyl-CoA C-acyltransferase(decarboxylating, oxoacyl- and enoyl-reducing) (EC 1.3.1.9), encoded by AP022321_1_1106 or AP022321_1_1113. KEGG R04966; MetaNetX MNXR109255.
- H+ + Myristoyl-ACP + Malonyl-acyl-carrierprotein- → CO2 + 3-oxohexadecanoyl-acp + ACP in the cytosol. Tetradecanoyl-[acyl-carrier protein]:malonyl-[acyl-carrier-protein] C-acyltransferase (decarboxylating) (EC 2.3.1.179, 2.3.1.41), encoded by AP022321_1_1101 or AP022321_1_1107. KEGG R04968; MetaNetX MNXR109257.
- NADP + R-3-hydroxypalmitoyl-acyl-carrierprotein- ⇌ H+ + NADPH + 3-oxohexadecanoyl-acp in the cytosol. (3R)-3-Hydroxypalmitoyl-[acyl-carrier-protein]:NADP+ oxidoreductase (EC 1.1.1.100), encoded by AP022321_1_1104. KEGG R04543; MetaNetX MNXR94946.
- NADP + (R)-3-Hydroxybutanoyl-[acyl-carrier protein] ⇌ H+ + NADPH + Acetoacetyl-ACP in the cytosol. (3R)-3-Hydroxybutanoyl-[acyl-carrier protein]:NADP+ oxidoreductase (EC 1.1.1.100), encoded by AP022321_1_1104. KEGG R04533; MetaNetX MNXR94951.
- H+ + Malonyl-acyl-carrierprotein- + Acetyl-ACP → CO2 + Acetoacetyl-ACP + ACP in the cytosol. Acyl-[acyl-carrier-protein]:malonyl-[acyl-carrier-protein] C-acyltransferase (decarboxylating) (EC 2.3.1.179, 2.3.1.41), encoded by AP022321_1_1101 or AP022321_1_1107. KEGG R04355; MetaNetX MNXR100912.
- H+ + NADPH + 4-methyl-3-oxo-hexanoyl-ACP ⇌ NADP + 4-methyl-3-hydroxy-hexanoyl-ACP in the cytosol. 4-methyl-3-oxo-hexanoyl-ACP:NADP+ oxidoreductase (EC 1.1.1.100), encoded by AP022321_1_1104.
- H+ + NADPH + 6-methyl-3-oxo-octanoyl-ACP ⇌ NADP + 6-methyl-3-hydroxy-octanoyl-ACP in the cytosol. 6-methyl-3-oxo-octanoyl-ACP:NADP+ oxidoreductase (EC 1.1.1.100), encoded by AP022321_1_1104.
- H+ + NADPH + 8-methyl-3-oxo-decanoyl-ACP ⇌ NADP + 8-methyl-3-hydroxy-decanoyl-ACP in the cytosol. 8-methyl-3-oxo-decanoyl-ACP:NADP+ oxidoreductase (EC 1.1.1.100), encoded by AP022321_1_1104.
- H+ + NADPH + 10-methyl-3-oxo-dodecanoyl-ACP ⇌ NADP + 10-methyl-3-hydroxy-dodecanoyl-ACP in the cytosol. 10-methyl-3-oxo-dodecanoyl-ACP:NADP+ oxidoreductase (EC 1.1.1.100), encoded by AP022321_1_1104.
- H+ + NADPH + 12-methyl-3-oxo-tetra-decanoyl-ACP ⇌ NADP + 12-methyl-3-hydroxy-tetra-decanoyl-ACP in the cytosol. 12-methyl-3-oxo-tetra-decanoyl-ACP:NADP+ oxidoreductase (EC 1.1.1.100), encoded by AP022321_1_1104.
- H+ + NADPH + 14-methyl-3-oxo-hexa-decanoyl-ACP ⇌ NADP + 14-methyl-3-hydroxy-hexa-decanoyl-ACP in the cytosol. 14-methyl-3-oxo-hexa-decanoyl-ACP:NADP+ oxidoreductase (EC 1.1.1.100), encoded by AP022321_1_1104.
- H+ + NADPH + 5-methyl-3-oxo-hexanoyl-ACP ⇌ NADP + 5-methyl-3-hydroxy-hexanoyl-ACP in the cytosol. 5-methyl-3-oxo-hexanoyl-ACP:NADP+ oxidoreductase (EC 1.1.1.100), encoded by AP022321_1_1104.
- H+ + NADPH + 7-methyl-3-oxo-octanoyl-ACP ⇌ NADP + 7-methyl-3-hydroxy-octanoyl-ACP in the cytosol. 7-methyl-3-oxo-octanoyl-ACP:NADP+ oxidoreductase (EC 1.1.1.100), encoded by AP022321_1_1104.
- H+ + NADPH + 9-methyl-3-oxo-decanoyl-ACP ⇌ NADP + 9-methyl-3-hydroxy-decanoyl-ACP in the cytosol. 9-methyl-3-oxo-decanoyl-ACP:NADP+ oxidoreductase (EC 1.1.1.100), encoded by AP022321_1_1104.
- H+ + NADPH + 11-methyl-3-oxo-dodecanoyl-ACP ⇌ NADP + 11-methyl-3-hydroxy-dodecanoyl-ACP in the cytosol. 11-methyl-3-oxo-dodecanoyl-ACP:NADP+ oxidoreductase (EC 1.1.1.100), encoded by AP022321_1_1104.
- H+ + NADPH + 13-methyl-3-oxo-tetra-decanoyl-ACP ⇌ NADP + 13-methyl-3-hydroxy-tetra-decanoyl-ACP in the cytosol. 13-methyl-3-oxo-tetra-decanoyl-ACP:NADP+ oxidoreductase (EC 1.1.1.100), encoded by AP022321_1_1104.
- H+ + NADPH + 15-methyl-3-oxo-hexa-decanoyl-ACP ⇌ NADP + 15-methyl-3-hydroxy-hexa-decanoyl-ACP in the cytosol. 15-methyl-3-oxo-hexa-decanoyl-ACP:NADP+ oxidoreductase (EC 1.1.1.100), encoded by AP022321_1_1104.
- H+ + NADPH + 4-methyl-3-oxo-pentanoyl-ACP ⇌ NADP + 4-methyl-3-hydroxy-pentanoyl-ACP in the cytosol. 4-methyl-3-oxo-pentanoyl-ACP:NADP+ oxidoreductase (EC 1.1.1.100), encoded by AP022321_1_1104.
- H+ + NADPH + 6-methyl-3-oxo-heptanoyl-ACP ⇌ NADP + 6-methyl-3-hydroxy-heptanoyl-ACP in the cytosol. 6-methyl-3-oxo-heptanoyl-ACP:NADP+ oxidoreductase (EC 1.1.1.100), encoded by AP022321_1_1104.
- H+ + NADPH + 8-methyl-3-oxo-nonanoyl-ACP ⇌ NADP + 8-methyl-3-hydroxy-nonanoyl-ACP in the cytosol. 8-methyl-3-oxo-nonanoyl-ACP:NADP+ oxidoreductase (EC 1.1.1.100), encoded by AP022321_1_1104.
- H+ + NADPH + 10-methyl-3-oxo-undecanoyl-ACP ⇌ NADP + 10-methyl-3-hydroxy-undecanoyl-ACP in the cytosol. 10-methyl-3-oxo-undecanoyl-ACP:NADP+ oxidoreductase (EC 1.1.1.100), encoded by AP022321_1_1104.
- H+ + NADPH + 12-methyl-3-oxo-tridecanoyl-ACP ⇌ NADP + 12-methyl-3-hydroxy-tridecanoyl-ACP in the cytosol. 12-methyl-3-oxo-tridecanoyl-ACP:NADP+ oxidoreductase (EC 1.1.1.100), encoded by AP022321_1_1104.
- H+ + NADPH + 14-methyl-3-oxo-pentadecanoyl-ACP ⇌ NADP + 14-methyl-3-hydroxy-pentadecanoyl-ACP in the cytosol. 14-methyl-3-oxo-pentadecanoyl-ACP:NADP+ oxidoreductase (EC 1.1.1.100), encoded by AP022321_1_1104.
- H+ + NADPH + 3-Oxooctodecanoyl-ACP ⇌ NADP + 3-Hydroxyoctodecanoyl-ACP in the cytosol. 3-Hydroxyoctodecanoyl-ACP:NADP+ oxidoreductase (EC 1.1.1.100), encoded by AP022321_1_1104.
- H+ + NADH + trans-2,3-Dehydroacyl-[acyl-carrier protein] → NAD + Acyl-[acyl-carrier protein] in the cytosol. acyl-[acyl-carrier-protein]:NAD+ oxidoreductase (EC 1.3.1.9), encoded by AP022321_1_1106 or AP022321_1_1113. KEGG R01403; MetaNetX MNXR106970.
- R-3-hydroxypalmitoyl-acyl-carrierprotein- ⇌ H2O + 2-Hexadecenoyl-[acyl-carrier protein] in the cytosol. (3R)-3-Hydroxypalmitoyl-[acyl-carrier protein] hydro-lyase (EC 4.2.1.59), no gene assigned.
- H+ + NADH + (2E)-Octadecenoyl-[acp] → NAD + Stearoyl-[acyl-carrier protein] in the cytosol. rxn07579 (EC 1.3.1.9), encoded by AP022321_1_1106 or AP022321_1_1113. KEGG R07765; MetaNetX MNXR111353.
- H+ + Malonyl-acyl-carrierprotein- + cis-dec-3-enoyl-[acyl-carrier protein] → CO2 + ACP + 3-oxo-cis-dodec-5-enoyl-[acyl-carrier protein] in the cytosol. 3-oxoacyl-[acyl-carrier-protein] synthase (n-C12:1) (EC 2.3.1.179, 2.3.1.41), encoded by AP022321_1_1101.
- H+ + NADPH + 3-oxo-cis-dodec-5-enoyl-[acyl-carrier protein] ⇌ NADP + (R)-3-hydroxy-cis-dodec-5-enoyl-[acyl-carrier protein] in the cytosol. 3-oxoacyl-[acyl-carrier-protein] reductase (n-C12:1) (EC 1.1.1.100), encoded by AP022321_1_1104.
- (R)-3-hydroxy-cis-dodec-5-enoyl-[acyl-carrier protein] → H2O + trans-3-cis-5-dodecenoyl-[acyl-carrier protein] in the cytosol. 3-hydroxyacyl-[acyl-carrier-protein] dehydratase (n-C12:1) (EC 4.2.1.59), no gene assigned.
- H+ + NADH + trans-3-cis-5-dodecenoyl-[acyl-carrier protein] ⇌ NAD + cis-dodec-5-enoyl-[acyl-carrier protein] in the cytosol. enoyl-[acyl-carrier-protein] reductase (NADH) (n-C12:1) (EC 1.3.1.9), encoded by AP022321_1_1106 or AP022321_1_1113.
- H+ + Malonyl-acyl-carrierprotein- + cis-dodec-5-enoyl-[acyl-carrier protein] → CO2 + ACP + 3-oxo-cis-myristol-7-eoyl-[acyl-carrier protein] in the cytosol. 3-oxoacyl-[acyl-carrier-protein] synthase (n-C14:1) (EC 2.3.1.179, 2.3.1.41), encoded by AP022321_1_1101.
- H+ + NADPH + 3-oxo-cis-myristol-7-eoyl-[acyl-carrier protein] ⇌ NADP + (R)-3-hydroxy-cis-myristol-7-eoyl-[acyl-carrier protein] in the cytosol. 3-oxoacyl-[acyl-carrier-protein] reductase (n-C14:1) (EC 1.1.1.100), encoded by AP022321_1_1104.
- (R)-3-hydroxy-cis-myristol-7-eoyl-[acyl-carrier protein] → H2O + trans-3-cis-7-myristoleoyl-[acyl-carrier protein] in the cytosol. 3-hydroxyacyl-[acyl-carrier-protein] dehydratase (n-C14:1) (EC 4.2.1.59), no gene assigned.
- H+ + NADH + trans-3-cis-7-myristoleoyl-[acyl-carrier protein] ⇌ NAD + Tetradecenoyl-ACP in the cytosol. enoyl-[acyl-carrier-protein] reductase (NADH) (n-C14:1) (EC 1.3.1.9), encoded by AP022321_1_1106 or AP022321_1_1113.
- H+ + Malonyl-acyl-carrierprotein- + Tetradecenoyl-ACP → CO2 + ACP + 3-oxo-cis-palm-9-eoyl-[acyl-carrier protein] in the cytosol. 3-oxoacyl-[acyl-carrier-protein] synthase (n-C16:1) (EC 2.3.1.179, 2.3.1.41), encoded by AP022321_1_1101.
- H+ + NADPH + 3-oxo-cis-palm-9-eoyl-[acyl-carrier protein] ⇌ NADP + (R)-3-hydroxy-cis-palm-9-eoyl-[acyl-carrier protein] in the cytosol. 3-oxoacyl-[acyl-carrier-protein] reductase (n-C16:1) (EC 1.1.1.100), encoded by AP022321_1_1104.
- (R)-3-hydroxy-cis-palm-9-eoyl-[acyl-carrier protein] → H2O + trans-3-cis-9-palmitoleoyl-[acyl-carrier protein] in the cytosol. 3-hydroxyacyl-[acyl-carrier-protein] dehydratase (n-C16:1) (EC 4.2.1.59), no gene assigned.
- H+ + NADH + trans-3-cis-9-palmitoleoyl-[acyl-carrier protein] ⇌ NAD + Hexadecenoyl-ACP in the cytosol. enoyl-[acyl-carrier-protein] reductase (NADH) (n-C16:1) (EC 1.3.1.9), encoded by AP022321_1_1106 or AP022321_1_1113.
- H+ + Malonyl-acyl-carrierprotein- + Hexadecenoyl-ACP → CO2 + ACP + 3-oxo-cis-vacc-11-enoyl-[acyl-carrier protein] in the cytosol. 3-oxoacyl-[acyl-carrier-protein] synthase (n-C18:1) (EC 2.3.1.179, 2.3.1.41), encoded by AP022321_1_1101.
- H+ + NADPH + 3-oxo-cis-vacc-11-enoyl-[acyl-carrier protein] ⇌ NADP + (R)-3-hydroxy-cis-vacc-11-enoyl-[acyl-carrier protein] in the cytosol. 3-oxoacyl-[acyl-carrier-protein] reductase (n-C18:1) (EC 1.1.1.100), encoded by AP022321_1_1104.
- (R)-3-hydroxy-cis-vacc-11-enoyl-[acyl-carrier protein] → H2O + trans-3-cis-11-vacceoyl-[acyl-carrier protein] in the cytosol. 3-hydroxyacyl-[acyl-carrier-protein] dehydratase (n-C18:1) (EC 4.2.1.59), no gene assigned.
- H+ + NADH + trans-3-cis-11-vacceoyl-[acyl-carrier protein] ⇌ NAD + Octadecenoyl-ACP in the cytosol. enoyl-[acyl-carrier-protein] reductase (NADH) (n-C18:1) (EC 1.3.1.9), encoded by AP022321_1_1106 or AP022321_1_1113.
- 12 H+ + 8 NADPH + 4 Malonyl-acyl-carrierprotein- + Iso-C6:0 ACP → 4 H2O + 4 CO2 + 8 NADP + 4 ACP + Iso-C14:0 ACP in the cytosol. b-ketoacyl synthetase (Iso-C14:0) (EC 2.3.1.179, 2.3.1.41), encoded by AP022321_1_1101.
- 12 H+ + 8 NADPH + 4 Malonyl-acyl-carrierprotein- + Iso-C7:0 ACP → 4 H2O + 4 CO2 + 8 NADP + 4 ACP + iso-C15:0 ACP in the cytosol. b-ketoacyl synthetase (Iso-C15:0) (EC 2.3.1.179, 2.3.1.41), encoded by AP022321_1_1101.
- 15 H+ + 10 NADPH + 5 Malonyl-acyl-carrierprotein- + Fatty Acid (n-C5:0 ACP) → 5 H2O + 5 CO2 + 10 NADP + 5 ACP + pentadecanoyl-ACP (n-C15:0ACP) in the cytosol. b-ketoacyl synthetase (C15:0) (EC 2.3.1.179, 2.3.1.41), encoded by AP022321_1_1101.
- 15 H+ + 10 NADPH + 5 Malonyl-acyl-carrierprotein- + Iso-C6:0 ACP → 5 H2O + 5 CO2 + 10 NADP + 5 ACP + Iso-C16:0 ACP in the cytosol. b-ketoacyl synthetase (Iso-C16:0) (EC 2.3.1.179, 2.3.1.41), encoded by AP022321_1_1101.
- 18 H+ + 12 NADPH + 6 Malonyl-acyl-carrierprotein- + Fatty Acid (n-C5:0 ACP) → 6 H2O + 6 CO2 + 12 NADP + 6 ACP + heptadecanoyl-ACP (n-C17:0ACP) in the cytosol. b-ketoacyl synthetase (C17:0) (EC 2.3.1.179, 2.3.1.41), encoded by AP022321_1_1101.

Subsystem: oleate biosynthesis IV (anaerobic)